Streptomycin biosynthesis in Caulobacter crescentus (strain ATCC 19089 / CB15)
Subsystem of Path2Models BMID000000141342, a genome-scale metabolic model of Caulobacter crescentus (strain ATCC 19089 / CB15). It holds 8 reactions and 20 genes.
The model assigns no subsystems; reactions are grouped by the KEGG pathway of their KEGG reaction, so a group may be only a fragment of its pathway. Arrows are two-way because the pipeline did not curate directions.

1. ATP:D-glucose 6-phosphotransferase, EC 2.7.1.1, 2.7.1.2
   H(+) + beta-D-glucose 6-phosphate(2-) + ADP <=> ATP + D-glucopyranose  (intracellular)
   Genes: CC_2054 or CC_3167

2. 1D-myo-Inositol 3-phosphate phosphohydrolase, EC 3.1.3.25
   H2O + 1D-myo-inositol 3-phosphate(2-) <=> myo-inositol + phosphate  (intracellular)
   Genes: CC_0308 or CC_3269 or MetaCyc_CC2252_MONOMER or MetaCyc_CC0308_MONOMER

3. myo-Inositol:NAD+ 2-oxidoreductase, EC 1.1.1.18
   H(+) + NADH(2-) + 2,4,6/3,5-pentahydroxycyclohexanone <=> myo-inositol + NAD(+)  (intracellular)
   Genes: CC_1296

4. dTDP-6-deoxy-L-talose:NADP+ 4-oxidoreductase, EC 1.1.1.133, 1.1.1.134
   H(+) + dTDP-4-dehydro-6-deoxy-L-mannose(2-) + NADPH <=> NADP(+) + dTDP-6-deoxy-beta-L-mannose  (intracellular)
   Genes: CC_1140 or CC_3615 or MetaCyc_CC1140_MONOMER or MetaCyc_CC3615_MONOMER

5. dTDP-4-dehydro-6-deoxy-D-glucose 3,5-epimerase, EC 5.1.3.13
   dTDP-4-dehydro-6-deoxy-L-mannose(2-) <=> dTDP-4-dehydro-6-deoxy-alpha-D-glucose  (intracellular)
   Genes: CC_3633 or MetaCyc_CC3633_MONOMER

6. dTDPglucose 4,6-hydro-lyase, EC 4.2.1.46
   H2O + dTDP-4-dehydro-6-deoxy-alpha-D-glucose <=> dTDP-alpha-D-glucose  (intracellular)
   Genes: CC_1146 or CC_3629 or MetaCyc_CC3629_MONOMER

7. dTTP:alpha-D-glucose-1-phosphate thymidylyltransferase, EC 2.7.7.24, 2.7.7.33
   H(+) + diphosphate(3-) + dTDP-alpha-D-glucose <=> H(+) + dTTP(3-) + alpha-D-glucose 1-phosphate(2-)  (intracellular)
   Genes: CC_1141 or MetaCyc_CC1141_MONOMER

8. alpha-D-Glucose 1-phosphate 1,6-phosphomutase, EC 5.4.2.2, 5.4.2.5
   beta-D-glucose 6-phosphate(2-) <=> alpha-D-glucose 1-phosphate(2-)  (intracellular)
   Genes: CC_0085 or CC_2264

Genes: CC_2054, CC_3167, CC_0308, CC_3269, MetaCyc_CC2252_MONOMER, MetaCyc_CC0308_MONOMER, CC_1140, CC_3615, MetaCyc_CC1140_MONOMER, MetaCyc_CC3615_MONOMER, CC_3633, MetaCyc_CC3633_MONOMER, CC_1146, CC_3629, MetaCyc_CC3629_MONOMER, CC_1141, MetaCyc_CC1141_MONOMER, CC_0085, CC_2264, CC_1296